One subsystem of 778 (emmaatlls/git_repository_emma), a genome-scale metabolic model of an organism or community that the file does not name: 14 reactions and 18 genes.
The model file names no subsystems; reactions are grouped by the subsystem or pathway that their identifiers have in BiGG, VMH, KEGG or MetaCyc, so a group may be only a fragment of its pathway.

reaction | equation | compartment | EC | gene rule | PMID
Sedoheptulose 1,7-bisphosphate D-glyceraldehyde-3-phosphate-lyase | Sedoheptulose 1,7-bisphosphate <-> Dihydroxyacetone phosphate + D-Erythrose 4-phosphate | cytosol | 4.1.2.13 | CMBLPF_04091 | -
Transaldolase | Glyceraldehyde 3-phosphate + Sedoheptulose 7-phosphate <-> D-Erythrose 4-phosphate + D-Fructose 6-phosphate | cytosol | 2.2.1.2 | CMBLPF_03891 or CMBLPF_06412 | -
Transketolase | D-Erythrose 4-phosphate + D-Xylulose 5-phosphate <-> D-Fructose 6-phosphate + Glyceraldehyde 3-phosphate | cytosol | 2.2.1.1 | CMBLPF_03501 or CMBLPF_04363 or CMBLPF_04364 or (CMBLPF_04363 and CMBLPF_04364) | -
Transketolase | Alpha-D-Ribose 5-phosphate + D-Xylulose 5-phosphate <-> Glyceraldehyde 3-phosphate + Sedoheptulose 7-phosphate | cytosol | 2.2.1.1 | CMBLPF_03501 or CMBLPF_04363 or CMBLPF_04364 or (CMBLPF_04363 and CMBLPF_04364) | -
Glucose 6-phosphate dehydrogenase | D-Glucose 6-phosphate + NADP+ <-> 6-phospho-D-glucono-1,5-lactone + H+ + NADPH | cytosol | 1.1.1.363, 1.1.1.49 | CMBLPF_00845 | -
6-phosphogluconolactonase | 6-phospho-D-glucono-1,5-lactone + H2O -> 6-Phospho-D-gluconate + H+ | cytosol | 3.1.1.31 | CMBLPF_00844 or CMBLPF_04694 | -
6-phosphogluconate dehydratase | 6-Phospho-D-gluconate -> 2-Dehydro-3-deoxy-D-gluconate 6-phosphate + H2O | cytosol | 4.2.1.12 | CMBLPF_00843 | -
2-dehydro-3-deoxy-phosphogluconate aldolase | 2-Dehydro-3-deoxy-D-gluconate 6-phosphate -> Glyceraldehyde 3-phosphate + Pyruvate | cytosol | 4.1.2.14, 4.1.2.55 | CMBLPF_03649 or CMBLPF_06167 | -
Phosphogluconate dehydrogenase | 6-Phospho-D-gluconate + NADP+ -> CO2 + NADPH + D-Ribulose 5-phosphate | cytosol | 1.1.1.351, 1.1.1.44 | CMBLPF_02470 | -
Ribulose 5-phosphate 3-epimerase | D-Ribulose 5-phosphate <-> D-Xylulose 5-phosphate | cytosol | 5.1.3.1 | CMBLPF_02261 | -
Phosphoketolase (xylulose-5-phosphate utilizing) | Phosphate + D-Xylulose 5-phosphate -> Acetyl phosphate + Glyceraldehyde 3-phosphate + H2O | cytosol | - | CMBLPF_05224 | -
Ribose-5-phosphate isomerase | Alpha-D-Ribose 5-phosphate <-> D-Ribulose 5-phosphate | cytosol | 5.3.1.6 | CMBLPF_02368 or CMBLPF_04548 | -
Glucose 6 phosphate isomerase | D-Glucose 6-phosphate <-> Beta D glucose 6 phosphate | cytosol | 5.1.3.15, 5.3.1.9 | CMBLPF_00506 | -
Beta-D-Glucose-6-phosphate NADP+ 1-oxoreductase | Beta D glucose 6 phosphate + NADP+ -> 6-phospho-D-glucono-1,5-lactone + H+ + NADPH | cytosol | 1.1.1.363, 1.1.1.49 | CMBLPF_00845 | -

Genes: CMBLPF_03649, CMBLPF_06167, CMBLPF_00843, CMBLPF_04091, CMBLPF_00845, CMBLPF_00506, CMBLPF_02470, CMBLPF_00844, CMBLPF_04694, CMBLPF_05224, CMBLPF_02261, CMBLPF_02368, CMBLPF_04548, CMBLPF_03891, CMBLPF_06412, CMBLPF_03501, CMBLPF_04363, CMBLPF_04364

Subsystem: Pentose phosphate pathway